pyrimidine deoxyribonucleotide phosphorylation in an organism or community that the file does not name
Subsystem of Generated by homology with MetaCyc database (JunGeng/Microbiota-D3), a genome-scale metabolic model of an organism or community that the file does not name. It holds 3 reactions and 2 genes.

1. dTDP kinase (DTDPKIN-RXN), EC 2.7.4.6
   ATP + dTDP -> ADP + dTTP  (system)
   Genes: WP_008117467.1
   Rhea 27683; KEGG R02093

2. dCMP kinase (RXN-7913), EC 2.7.4.25, 2.7.4.14, 2.7.4.13
   ATP + dCMP -> ADP + dCDP  (system)
   Genes: WP_008118315.1
   Rhea 25095; KEGG R01665

3. dCDP kinase (DCDPKIN-RXN), EC 2.7.4.6
   ATP + dCDP -> ADP + dCTP  (system)
   Genes: WP_008117467.1
   Rhea 27679; KEGG R02326